Inositol phosphate metabolism in Anaerostipes hadrus
Subsystem of 245018.3 (emmamglass/ProbioticsAndWomensHealth), a genome-scale metabolic model of Anaerostipes hadrus. It holds 7 reactions and 13 genes.
The model file names no subsystems; reactions are grouped by the subsystem or pathway that their identifiers have in BiGG, VMH, KEGG or MetaCyc, so a group may be only a fragment of its pathway.
Identifiers like bprl:CL2_22350 are KEGG genes, often of other species, which seem to stand in for this genome's matching genes.

1. scyllo-inositol:NADP+ oxidoreductase, EC 1.1.1.-, 1.1.1.371
   scyllo-Inositol + NADP <-> 2-Inosose + NADPH + H+  (cytosol)
   Genes: bprl:CL2_22350 or bprl:CL2_00320 or bprl:CL2_08380

2. 2,4,6/3,5-pentahydroxycyclohexanone 2-isomerase, EC 5.3.99.-, 5.3.99.11
   (2R,3R,4S,5S,6R)-2,3,4,5,6-pentahydroxycyclohexanone <-> 2-Inosose  (cytosol)
   Genes: bprl:CL2_16300

3. 2,4,6/3,5-Pentahydroxycyclohexanone hydro-lyase, EC 4.2.1.44
   2-Inosose -> DKDI + H2O  (cytosol)
   Genes: bprl:CL2_16320 or bprl:CL2_16240

4. D-Chiro-Inositol:Nad+ Oxidoreductase, EC 1.1.1.18, 1.1.1.369
   (+)-chiro-inositol + NAD <-> (2R,3R,4S,5S,6R)-2,3,4,5,6-pentahydroxycyclohexanone + NADH + H+  (cytosol)
   Genes: byl:A4V09_15275 or bprl:CL2_16220 or bprl:CL2_16290 or bprl:CL2_16460

5. 5-Deoxy-Glucuranate Isomerase, EC 5.3.1.-
   5-Deoxy glucuronic acid <-> DKH  (cytosol)
   Genes: bprl:CL2_16400

6. 3D-(3,5/4)-Trihydroxycyclohexane-1,2-Dione Acylhydrolase (Decyclizing), EC 3.7.1.-, 3.7.1.22
   H+ + 5-Deoxy glucuronic acid -> H2O + DKDI  (cytosol)
   Genes: bprl:CL2_16390

7. ATP:5-dehydro-2-deoxy-D-gluconate 6-phosphotransferase, EC 2.7.1.92
   5-Dehydro-2-deoxy-D-gluconate + ATP <-> DKHP + ADP + H+  (cytosol)
   Genes: bprl:CL2_16380